Model Exported from COBRA Toolbox (emilpaulitz/PCM): MetaCyc:pyrimidine deoxyribonucleotide phosphorylation
Organism: an organism or community that the file does not name
13 reactions and 3 genes.

reaction | equation | compartment | EC | gene rule | PMID
ATP:dTDP phosphotransferase | Adenosine 5-triphosphate + H+, proton + dTDP + 0.0486281 prot_O49203 -> Adenosine 5-diphosphate + dTTP | chloroplast | 2.7.4.6 | At4g11010 | -
ATP:dTDP phosphotransferase (reversible) | Adenosine 5-diphosphate + dTTP + 0.00342846 prot_O49203 -> Adenosine 5-triphosphate + H+, proton + dTDP | chloroplast | 2.7.4.6 | At4g11010 | -
ATP:dTDP phosphotransferase | Adenosine 5-triphosphate + H+, proton + dTDP + 0.0487018 prot_Q8LAH8 -> Adenosine 5-diphosphate + dTTP | chloroplast | 2.7.4.6 | At4g23900 | -
ATP:dTDP phosphotransferase (reversible) | Adenosine 5-diphosphate + dTTP + 0.00343365 prot_Q8LAH8 -> Adenosine 5-triphosphate + H+, proton + dTDP | chloroplast | 2.7.4.6 | At4g23900 | -
ATP:dTDP phosphotransferase | Adenosine 5-triphosphate + H+, proton + dTDP + 0.0482804 prot_O64903 -> Adenosine 5-diphosphate + dTTP | chloroplast | 2.7.4.6 | At5g63310 | -
ATP:dTDP phosphotransferase (reversible) | Adenosine 5-diphosphate + dTTP + 0.00340394 prot_O64903 -> Adenosine 5-triphosphate + H+, proton + dTDP | chloroplast | 2.7.4.6 | At5g63310 | -
ATP:dTMP phosphotransferase | Adenosine 5-triphosphate + H+, proton + dTMP + 0.447505 prot_standard -> Adenosine 5-diphosphate + dTDP | chloroplast | 2.7.4.12, 2.7.4.9 | - | -
ATP:dCDP phosphotransferase (reversible) | Adenosine 5-diphosphate + dCTP + 0.00342846 prot_O49203 -> Adenosine 5-triphosphate + H+, proton + dCDP | chloroplast | 2.7.4.6 | At4g11010 | -
ATP:dCDP phosphotransferase | Adenosine 5-triphosphate + H+, proton + dCDP + 0.0674371 prot_O49203 -> Adenosine 5-diphosphate + dCTP | chloroplast | 2.7.4.6 | At4g11010 | -
ATP:dCDP phosphotransferase (reversible) | Adenosine 5-diphosphate + dCTP + 0.00343365 prot_Q8LAH8 -> Adenosine 5-triphosphate + H+, proton + dCDP | chloroplast | 2.7.4.6 | At4g23900 | -
ATP:dCDP phosphotransferase | Adenosine 5-triphosphate + H+, proton + dCDP + 0.0675393 prot_Q8LAH8 -> Adenosine 5-diphosphate + dCTP | chloroplast | 2.7.4.6 | At4g23900 | -
ATP:dCDP phosphotransferase (reversible) | Adenosine 5-diphosphate + dCTP + 0.00340394 prot_O64903 -> Adenosine 5-triphosphate + H+, proton + dCDP | chloroplast | 2.7.4.6 | At5g63310 | -
ATP:dCDP phosphotransferase | Adenosine 5-triphosphate + H+, proton + dCDP + 0.0669549 prot_O64903 -> Adenosine 5-diphosphate + dCTP | chloroplast | 2.7.4.6 | At5g63310 | -